A KEGG organism pathway
Organism: Ktedonobacteria bacterium brp13 (Prokaryotes > Bacteria > Chloroflexota > unclassified Ktedonobacteria)
Projected from a reference pathway through KEGG orthologs, so not all of it need apply to this organism.

Reaction sequence 1
1. Acetyl-[acyl-carrier protein] + Malonyl-[acyl-carrier protein] => Acetoacetyl-[acp]. Acetyl-[acyl-carrier protein] + Malonyl-[acyl-carrier protein] <=> Acetoacetyl-[acp] + CO2 + Acyl-carrier protein (R04355, EC 2.3.1.179). Catalysed by 3-oxoacyl-[acyl-carrier-protein] synthase II: ccbrp13_05740, ccbrp13_36610, ccbrp13_36620, ccbrp13_48130, fabF_1 (ccbrp13_63980), ccbrp13_67020, ccbrp13_67030.
2. Acetoacetyl-[acp] => (3R)-3-Hydroxybutanoyl-[acyl-carrier protein]. (3R)-3-Hydroxybutanoyl-[acyl-carrier protein] + NADP+ <=> Acetoacetyl-[acp] + NADPH + H+ (R04533, EC 1.1.1.100). Catalysed by 3-oxoacyl-[acyl-carrier protein] reductase: ccbrp13_10230, fabG_1 (ccbrp13_15200), ccbrp13_17220, ccbrp13_23310, ccbrp13_45650, ccbrp13_50720, ccbrp13_55160, ccbrp13_66800, ccbrp13_67070.
3. (3R)-3-Hydroxybutanoyl-[acyl-carrier protein] => But-2-enoyl-[acyl-carrier protein]. (3R)-3-Hydroxybutanoyl-[acyl-carrier protein] <=> But-2-enoyl-[acyl-carrier protein] + H2O (R04428, EC 4.2.1.59). Catalysed by 3-hydroxyacyl-[acyl-carrier-protein] dehydratase: fabZ2 (ccbrp13_67010).
4. But-2-enoyl-[acyl-carrier protein] => Butyryl-[acp]. Butyryl-[acp] + NAD+ <=> But-2-enoyl-[acyl-carrier protein] + NADH + H+ (R04429, EC 1.3.1.9). Catalysed by enoyl-[acyl-carrier protein] reductase I: fabI (ccbrp13_45690). Alternatively: Butyryl-[acp] + NADP+ <=> But-2-enoyl-[acyl-carrier protein] + NADPH + H+ (R04430, EC 1.3.1.10). Catalysed by enoyl-[acyl-carrier protein] reductase I: fabI.
5. Butyryl-[acp] + Malonyl-[acyl-carrier protein] => 3-Oxohexanoyl-[acp]. Butyryl-[acp] + Malonyl-[acyl-carrier protein] <=> 3-Oxohexanoyl-[acp] + CO2 + Acyl-carrier protein (R04952, EC 2.3.1.179). Catalysed by 3-oxoacyl-[acyl-carrier-protein] synthase II: ccbrp13_05740, ccbrp13_36610, ccbrp13_36620, ccbrp13_48130, fabF_1, ccbrp13_67020, ccbrp13_67030.
6. 3-Oxohexanoyl-[acp] => (3R)-3-Hydroxyhexanoyl-[acyl-carrier protein]. (3R)-3-Hydroxyhexanoyl-[acyl-carrier protein] + NADP+ <=> 3-Oxohexanoyl-[acp] + NADPH + H+ (R04953, EC 1.1.1.100). Catalysed by 3-oxoacyl-[acyl-carrier protein] reductase: ccbrp13_10230, fabG_1, ccbrp13_17220, ccbrp13_23310, ccbrp13_45650, ccbrp13_50720, ccbrp13_55160, ccbrp13_66800, ccbrp13_67070.
7. (3R)-3-Hydroxyhexanoyl-[acyl-carrier protein] => trans-Hex-2-enoyl-[acp]. (3R)-3-Hydroxyhexanoyl-[acyl-carrier protein] <=> trans-Hex-2-enoyl-[acp] + H2O (R04954, EC 4.2.1.59). Catalysed by 3-hydroxyacyl-[acyl-carrier-protein] dehydratase: fabZ2.
8. trans-Hex-2-enoyl-[acp] => Hexanoyl-[acp]. Hexanoyl-[acp] + NAD+ <=> trans-Hex-2-enoyl-[acp] + NADH + H+ (R04955, EC 1.3.1.9). Catalysed by enoyl-[acyl-carrier protein] reductase I: fabI. Alternatively: Hexanoyl-[acp] + NADP+ <=> trans-Hex-2-enoyl-[acp] + NADPH + H+ (R04956, EC 1.3.1.10). Catalysed by enoyl-[acyl-carrier protein] reductase I: fabI.
9. Hexanoyl-[acp] + Malonyl-[acyl-carrier protein] => 3-Oxooctanoyl-[acp]. Hexanoyl-[acp] + Malonyl-[acyl-carrier protein] <=> 3-Oxooctanoyl-[acp] + CO2 + Acyl-carrier protein (R04957, EC 2.3.1.179). Catalysed by 3-oxoacyl-[acyl-carrier-protein] synthase II: ccbrp13_05740, ccbrp13_36610, ccbrp13_36620, ccbrp13_48130, fabF_1, ccbrp13_67020, ccbrp13_67030.
10. 3-Oxooctanoyl-[acp] => (3R)-3-Hydroxyoctanoyl-[acyl-carrier protein]. (3R)-3-Hydroxyoctanoyl-[acyl-carrier protein] + NADP+ <=> 3-Oxooctanoyl-[acp] + NADPH + H+ (R04536, EC 1.1.1.100). Catalysed by 3-oxoacyl-[acyl-carrier protein] reductase: ccbrp13_10230, fabG_1, ccbrp13_17220, ccbrp13_23310, ccbrp13_45650, ccbrp13_50720, ccbrp13_55160, ccbrp13_66800, ccbrp13_67070.
11. (3R)-3-Hydroxyoctanoyl-[acyl-carrier protein] => trans-Oct-2-enoyl-[acp]. (3R)-3-Hydroxyoctanoyl-[acyl-carrier protein] <=> trans-Oct-2-enoyl-[acp] + H2O (R04537, EC 4.2.1.59). Catalysed by 3-hydroxyacyl-[acyl-carrier-protein] dehydratase: fabZ2.
12. trans-Oct-2-enoyl-[acp] => Octanoyl-[acp]. Octanoyl-[acp] + NAD+ <=> trans-Oct-2-enoyl-[acp] + NADH + H+ (R04958, EC 1.3.1.9). Catalysed by enoyl-[acyl-carrier protein] reductase I: fabI. Alternatively: Octanoyl-[acp] + NADP+ <=> trans-Oct-2-enoyl-[acp] + NADPH + H+ (R04959, EC 1.3.1.10). Catalysed by enoyl-[acyl-carrier protein] reductase I: fabI.
13. Octanoyl-[acp] + Malonyl-[acyl-carrier protein] => 3-Oxodecanoyl-[acp]. Octanoyl-[acp] + Malonyl-[acyl-carrier protein] <=> 3-Oxodecanoyl-[acp] + CO2 + Acyl-carrier protein (R04960, EC 2.3.1.179). Catalysed by 3-oxoacyl-[acyl-carrier-protein] synthase II: ccbrp13_05740, ccbrp13_36610, ccbrp13_36620, ccbrp13_48130, fabF_1, ccbrp13_67020, ccbrp13_67030.
14. 3-Oxodecanoyl-[acp] => (3R)-3-Hydroxydecanoyl-[acyl-carrier protein]. (3R)-3-Hydroxydecanoyl-[acyl-carrier protein] + NADP+ <=> 3-Oxodecanoyl-[acp] + NADPH (R04534, EC 1.1.1.100). Catalysed by 3-oxoacyl-[acyl-carrier protein] reductase: ccbrp13_10230, fabG_1, ccbrp13_17220, ccbrp13_23310, ccbrp13_45650, ccbrp13_50720, ccbrp13_55160, ccbrp13_66800, ccbrp13_67070.
15. (3R)-3-Hydroxydecanoyl-[acyl-carrier protein] => trans-Dec-2-enoyl-[acp]. (3R)-3-Hydroxydecanoyl-[acyl-carrier protein] <=> trans-Dec-2-enoyl-[acp] + H2O (R04535, EC 4.2.1.59). Catalysed by 3-hydroxyacyl-[acyl-carrier-protein] dehydratase: fabZ2.
16. trans-Dec-2-enoyl-[acp] => Decanoyl-[acp]. Decanoyl-[acp] + NAD+ <=> trans-Dec-2-enoyl-[acp] + NADH + H+ (R04961, EC 1.3.1.9). Catalysed by enoyl-[acyl-carrier protein] reductase I: fabI. Alternatively: Decanoyl-[acp] + NADP+ <=> trans-Dec-2-enoyl-[acp] + NADPH + H+ (R04962, EC 1.3.1.10). Catalysed by enoyl-[acyl-carrier protein] reductase I: fabI.
17. Decanoyl-[acp] + Malonyl-[acyl-carrier protein] => 3-Oxododecanoyl-[acp]. Decanoyl-[acp] + Malonyl-[acyl-carrier protein] <=> 3-Oxododecanoyl-[acp] + CO2 + Acyl-carrier protein (R04963, EC 2.3.1.179). Catalysed by 3-oxoacyl-[acyl-carrier-protein] synthase II: ccbrp13_05740, ccbrp13_36610, ccbrp13_36620, ccbrp13_48130, fabF_1, ccbrp13_67020, ccbrp13_67030.
18. 3-Oxododecanoyl-[acp] => (3R)-3-Hydroxydodecanoyl-[acyl-carrier protein]. (3R)-3-Hydroxydodecanoyl-[acyl-carrier protein] + NADP+ <=> 3-Oxododecanoyl-[acp] + NADPH + H+ (R04964, EC 1.1.1.100). Catalysed by 3-oxoacyl-[acyl-carrier protein] reductase: ccbrp13_10230, fabG_1, ccbrp13_17220, ccbrp13_23310, ccbrp13_45650, ccbrp13_50720, ccbrp13_55160, ccbrp13_66800, ccbrp13_67070.
19. (3R)-3-Hydroxydodecanoyl-[acyl-carrier protein] => trans-Dodec-2-enoyl-[acp]. (3R)-3-Hydroxydodecanoyl-[acyl-carrier protein] <=> trans-Dodec-2-enoyl-[acp] + H2O (R04965, EC 4.2.1.59). Catalysed by 3-hydroxyacyl-[acyl-carrier-protein] dehydratase: fabZ2.
20. trans-Dodec-2-enoyl-[acp] => Dodecanoyl-[acyl-carrier protein]. Dodecanoyl-[acyl-carrier protein] + NAD+ <=> trans-Dodec-2-enoyl-[acp] + NADH + H+ (R04724, EC 1.3.1.9). Catalysed by enoyl-[acyl-carrier protein] reductase I: fabI. Alternatively: Dodecanoyl-[acyl-carrier protein] + NADP+ <=> trans-Dodec-2-enoyl-[acp] + NADPH + H+ (R04725, EC 1.3.1.10). Catalysed by enoyl-[acyl-carrier protein] reductase I: fabI.
21. Dodecanoyl-[acyl-carrier protein] + Malonyl-[acyl-carrier protein] => 3-Oxotetradecanoyl-[acp]. Dodecanoyl-[acyl-carrier protein] + Malonyl-[acyl-carrier protein] <=> 3-Oxotetradecanoyl-[acp] + CO2 + Acyl-carrier protein (R04726, EC 2.3.1.179). Catalysed by 3-oxoacyl-[acyl-carrier-protein] synthase II: ccbrp13_05740, ccbrp13_36610, ccbrp13_36620, ccbrp13_48130, fabF_1, ccbrp13_67020, ccbrp13_67030.
22. 3-Oxotetradecanoyl-[acp] => (3R)-3-Hydroxytetradecanoyl-[acyl-carrier protein]. (3R)-3-Hydroxytetradecanoyl-[acyl-carrier protein] + NADP+ <=> 3-Oxotetradecanoyl-[acp] + NADPH + H+ (R04566, EC 1.1.1.100). Catalysed by 3-oxoacyl-[acyl-carrier protein] reductase: ccbrp13_10230, fabG_1, ccbrp13_17220, ccbrp13_23310, ccbrp13_45650, ccbrp13_50720, ccbrp13_55160, ccbrp13_66800, ccbrp13_67070.
23. (3R)-3-Hydroxytetradecanoyl-[acyl-carrier protein] => trans-Tetradec-2-enoyl-[acp]. (3R)-3-Hydroxytetradecanoyl-[acyl-carrier protein] <=> trans-Tetradec-2-enoyl-[acp] + H2O (R04568, EC 4.2.1.59). Catalysed by 3-hydroxyacyl-[acyl-carrier-protein] dehydratase: fabZ2.
24. trans-Tetradec-2-enoyl-[acp] => Tetradecanoyl-[acp]. Tetradecanoyl-[acp] + NAD+ <=> trans-Tetradec-2-enoyl-[acp] + NADH + H+ (R04966, EC 1.3.1.9). Catalysed by enoyl-[acyl-carrier protein] reductase I: fabI. Alternatively: Tetradecanoyl-[acp] + NADP+ <=> trans-Tetradec-2-enoyl-[acp] + NADPH + H+ (R04967, EC 1.3.1.10). Catalysed by enoyl-[acyl-carrier protein] reductase I: fabI.
25. Tetradecanoyl-[acp] + Malonyl-[acyl-carrier protein] => 3-Oxohexadecanoyl-[acp]. Tetradecanoyl-[acp] + Malonyl-[acyl-carrier protein] <=> 3-Oxohexadecanoyl-[acp] + CO2 + Acyl-carrier protein (R04968, EC 2.3.1.179). Catalysed by 3-oxoacyl-[acyl-carrier-protein] synthase II: ccbrp13_05740, ccbrp13_36610, ccbrp13_36620, ccbrp13_48130, fabF_1, ccbrp13_67020, ccbrp13_67030.
26. 3-Oxohexadecanoyl-[acp] => (3R)-3-Hydroxypalmitoyl-[acyl-carrier protein]. (3R)-3-Hydroxypalmitoyl-[acyl-carrier protein] + NADP+ <=> 3-Oxohexadecanoyl-[acp] + NADPH + H+ (R04543, EC 1.1.1.100). Catalysed by 3-oxoacyl-[acyl-carrier protein] reductase: ccbrp13_10230, fabG_1, ccbrp13_17220, ccbrp13_23310, ccbrp13_45650, ccbrp13_50720, ccbrp13_55160, ccbrp13_66800, ccbrp13_67070.
27. (3R)-3-Hydroxypalmitoyl-[acyl-carrier protein] => trans-Hexadec-2-enoyl-[acp]. (3R)-3-Hydroxypalmitoyl-[acyl-carrier protein] <=> trans-Hexadec-2-enoyl-[acp] + H2O (R04544, EC 4.2.1.59). Catalysed by 3-hydroxyacyl-[acyl-carrier-protein] dehydratase: fabZ2.
28. trans-Hexadec-2-enoyl-[acp] => Hexadecanoyl-[acp]. Hexadecanoyl-[acp] + NAD+ <=> trans-Hexadec-2-enoyl-[acp] + NADH + H+ (R04969, EC 1.3.1.9). Catalysed by enoyl-[acyl-carrier protein] reductase I: fabI. Alternatively: Hexadecanoyl-[acp] + NADP+ <=> trans-Hexadec-2-enoyl-[acp] + NADPH + H+ (R04970, EC 1.3.1.10). Catalysed by enoyl-[acyl-carrier protein] reductase I: fabI.

Reaction sequence 2
1. Palmitoyl-CoA => trans-Hexadec-2-enoyl-CoA. Palmitoyl-CoA + FAD <=> trans-Hexadec-2-enoyl-CoA + FADH2 (R01279, EC 1.3.8.7). Catalysed by acyl-CoA dehydrogenase: ccbrp13_08130.
2. trans-Hexadec-2-enoyl-CoA <=> (S)-3-Hydroxyhexadecanoyl-CoA. (S)-3-Hydroxyhexadecanoyl-CoA <=> trans-Hexadec-2-enoyl-CoA + H2O (R04738, EC 4.2.1.17). Catalysed by enoyl-CoA hydratase: ccbrp13_49720.
3. (S)-3-Hydroxyhexadecanoyl-CoA <=> 3-Oxopalmitoyl-CoA. (S)-3-Hydroxyhexadecanoyl-CoA + NAD+ <=> 3-Oxopalmitoyl-CoA + NADH + H+ (R04737, EC 1.1.1.35). Catalysed by 3-hydroxyacyl-CoA dehydrogenase: ccbrp13_41230.
4. 3-Oxopalmitoyl-CoA <=> Tetradecanoyl-CoA + Acetyl-CoA. Tetradecanoyl-CoA + Acetyl-CoA <=> CoA + 3-Oxopalmitoyl-CoA (R03991, EC 2.3.1.16). Catalysed by acetyl-CoA acyltransferase: ccbrp13_41220, fadA (ccbrp13_53970).
5. Tetradecanoyl-CoA => trans-Tetradec-2-enoyl-CoA. Tetradecanoyl-CoA + FAD <=> trans-Tetradec-2-enoyl-CoA + FADH2 (R03990, EC 1.3.8.7). Catalysed by acyl-CoA dehydrogenase: ccbrp13_08130.
6. trans-Tetradec-2-enoyl-CoA <=> (S)-3-Hydroxytetradecanoyl-CoA. (S)-3-Hydroxytetradecanoyl-CoA <=> trans-Tetradec-2-enoyl-CoA + H2O (R04740, EC 4.2.1.17). Catalysed by enoyl-CoA hydratase: ccbrp13_49720.
7. (S)-3-Hydroxytetradecanoyl-CoA <=> 3-Oxotetradecanoyl-CoA. (S)-3-Hydroxytetradecanoyl-CoA + NAD+ <=> 3-Oxotetradecanoyl-CoA + NADH (R04739, EC 1.1.1.35). Catalysed by 3-hydroxyacyl-CoA dehydrogenase: ccbrp13_41230.
8. 3-Oxotetradecanoyl-CoA <=> Lauroyl-CoA + Acetyl-CoA. Lauroyl-CoA + Acetyl-CoA <=> CoA + 3-Oxotetradecanoyl-CoA (R03858, EC 2.3.1.16). Catalysed by acetyl-CoA acyltransferase: ccbrp13_41220, fadA.
9. Lauroyl-CoA => 2-trans-Dodecenoyl-CoA. Lauroyl-CoA + FAD <=> 2-trans-Dodecenoyl-CoA + FADH2 (R03857, EC 1.3.8.7). Catalysed by acyl-CoA dehydrogenase: ccbrp13_08130.
10. 2-trans-Dodecenoyl-CoA <=> (S)-3-Hydroxydodecanoyl-CoA. (S)-3-Hydroxydodecanoyl-CoA <=> 2-trans-Dodecenoyl-CoA + H2O (R04170, EC 4.2.1.17). Catalysed by enoyl-CoA hydratase: ccbrp13_49720.
11. (S)-3-Hydroxydodecanoyl-CoA <=> 3-Oxododecanoyl-CoA. (S)-3-Hydroxydodecanoyl-CoA + NAD+ <=> 3-Oxododecanoyl-CoA + NADH + H+ (R04741, EC 1.1.1.35). Catalysed by 3-hydroxyacyl-CoA dehydrogenase: ccbrp13_41230.
12. 3-Oxododecanoyl-CoA <=> Decanoyl-CoA + Acetyl-CoA. Decanoyl-CoA + Acetyl-CoA <=> CoA + 3-Oxododecanoyl-CoA (R04742, EC 2.3.1.16). Catalysed by acetyl-CoA acyltransferase: ccbrp13_41220, fadA.
13. Decanoyl-CoA => trans-Dec-2-enoyl-CoA. Decanoyl-CoA + FAD <=> trans-Dec-2-enoyl-CoA + FADH2 (R04754, EC 1.3.8.7). Catalysed by acyl-CoA dehydrogenase: ccbrp13_08130.
14. trans-Dec-2-enoyl-CoA <=> (S)-Hydroxydecanoyl-CoA. (S)-Hydroxydecanoyl-CoA <=> trans-Dec-2-enoyl-CoA + H2O (R04744, EC 4.2.1.17). Catalysed by enoyl-CoA hydratase: ccbrp13_49720.
15. (S)-Hydroxydecanoyl-CoA <=> 3-Oxodecanoyl-CoA. (S)-Hydroxydecanoyl-CoA + NAD+ <=> 3-Oxodecanoyl-CoA + NADH + H+ (R04743, EC 1.1.1.35). Catalysed by 3-hydroxyacyl-CoA dehydrogenase: ccbrp13_41230.
16. 3-Oxodecanoyl-CoA <=> Octanoyl-CoA + Acetyl-CoA. Octanoyl-CoA + Acetyl-CoA <=> CoA + 3-Oxodecanoyl-CoA (R03778, EC 2.3.1.16). Catalysed by acetyl-CoA acyltransferase: ccbrp13_41220, fadA.
17. Octanoyl-CoA => trans-Oct-2-enoyl-CoA. Octanoyl-CoA + FAD <=> trans-Oct-2-enoyl-CoA + FADH2 (R03777, EC 1.3.8.7). Catalysed by acyl-CoA dehydrogenase: ccbrp13_08130.
18. trans-Oct-2-enoyl-CoA <=> (S)-3-Hydroxyoctanoyl-CoA. (S)-3-Hydroxyoctanoyl-CoA <=> trans-Oct-2-enoyl-CoA + H2O (R04746, EC 4.2.1.17). Catalysed by enoyl-CoA hydratase: ccbrp13_49720.
19. (S)-3-Hydroxyoctanoyl-CoA <=> 3-Oxooctanoyl-CoA. (S)-3-Hydroxyoctanoyl-CoA + NAD+ <=> 3-Oxooctanoyl-CoA + NADH + H+ (R04745, EC 1.1.1.35). Catalysed by 3-hydroxyacyl-CoA dehydrogenase: ccbrp13_41230.
20. 3-Oxooctanoyl-CoA <=> Hexanoyl-CoA + Acetyl-CoA. Hexanoyl-CoA + Acetyl-CoA <=> CoA + 3-Oxooctanoyl-CoA (R04747, EC 2.3.1.16). Catalysed by acetyl-CoA acyltransferase: ccbrp13_41220, fadA.
21. Hexanoyl-CoA => trans-Hex-2-enoyl-CoA. Hexanoyl-CoA + FAD <=> trans-Hex-2-enoyl-CoA + FADH2 (R04751, EC 1.3.8.1, 1.3.8.7). Catalysed by butyryl-CoA dehydrogenase: ccbrp13_50230; acyl-CoA dehydrogenase: ccbrp13_08130.
22. trans-Hex-2-enoyl-CoA <=> (S)-Hydroxyhexanoyl-CoA. (S)-Hydroxyhexanoyl-CoA <=> trans-Hex-2-enoyl-CoA + H2O (R04749, EC 4.2.1.17). Catalysed by enoyl-CoA hydratase: ccbrp13_49720.
23. (S)-Hydroxyhexanoyl-CoA <=> 3-Oxohexanoyl-CoA. (S)-Hydroxyhexanoyl-CoA + NAD+ <=> 3-Oxohexanoyl-CoA + NADH + H+ (R04748, EC 1.1.1.35). Catalysed by 3-hydroxyacyl-CoA dehydrogenase: ccbrp13_41230.
24. 3-Oxohexanoyl-CoA <=> Butanoyl-CoA + Acetyl-CoA. Acetyl-CoA + Butanoyl-CoA <=> CoA + 3-Oxohexanoyl-CoA (R01177, EC 2.3.1.16, 2.3.1.9). Catalysed by acetyl-CoA C-acetyltransferase: ccbrp13_39760; acetyl-CoA acyltransferase: ccbrp13_41220, fadA.
25. Butanoyl-CoA <=> Crotonoyl-CoA. Butanoyl-CoA + FAD <=> FADH2 + Crotonoyl-CoA (R01175, EC 1.3.8.1, 1.3.8.7). Catalysed by butyryl-CoA dehydrogenase: ccbrp13_50230; acyl-CoA dehydrogenase: ccbrp13_08130.
26. Crotonoyl-CoA <=> (S)-3-Hydroxybutanoyl-CoA. (S)-3-Hydroxybutanoyl-CoA <=> Crotonoyl-CoA + H2O (R03026, EC 4.2.1.17). Catalysed by enoyl-CoA hydratase: ccbrp13_49720.
27. (S)-3-Hydroxybutanoyl-CoA <=> Acetoacetyl-CoA. (S)-3-Hydroxybutanoyl-CoA + NAD+ <=> Acetoacetyl-CoA + NADH + H+ (R01975, EC 1.1.1.35). Catalysed by 3-hydroxyacyl-CoA dehydrogenase: ccbrp13_41230.
28. Acetoacetyl-CoA <=> Acetyl-CoA. 2 Acetyl-CoA <=> CoA + Acetoacetyl-CoA (R00238, EC 2.3.1.16, 2.3.1.9). Catalysed by acetyl-CoA C-acetyltransferase: ccbrp13_39760; acetyl-CoA acyltransferase: ccbrp13_41220, fadA.

Reaction sequence 3 (genes listed for only part of it)
1. Acetyl-CoA => Malonyl-CoA. ATP + Acetyl-CoA + HCO3- <=> ADP + Orthophosphate + Malonyl-CoA (R00742, EC 6.4.1.2). Catalysed by acetyl-CoA carboxylase, biotin carboxylase subunit: ccbrp13_48140, accC_1 (ccbrp13_49660), accC_2 (ccbrp13_66640); acetyl-CoA carboxylase carboxyl transferase subunit alpha: accA_1 (ccbrp13_03500), accA_2 (ccbrp13_64090), accA_3 (ccbrp13_66630); acetyl-CoA carboxylase carboxyl transferase subunit beta: accD_1 (ccbrp13_64100), accD_2 (ccbrp13_66620); acetyl-CoA carboxylase biotin carboxyl carrier protein: accB_1 (ccbrp13_48120), ccbrp13_55350, ccbrp13_58240, accB_2 (ccbrp13_66650), ccbrp13_66660.
2. Malonyl-CoA => Malonyl-[acyl-carrier protein]. Malonyl-CoA + Acyl-carrier protein <=> CoA + Malonyl-[acyl-carrier protein] (R01626, EC 2.3.1.39). Catalysed by [acyl-carrier-protein] S-malonyltransferase: ccbrp13_38720, ccbrp13_66610.
3. From the substrate of step 1: Acetyl-CoA => Acetyl-[acyl-carrier protein]. Reaction R01624. No gene is listed for this step.
4. Acetyl-[acyl-carrier protein] + Malonyl-[acyl-carrier protein] => Acetoacetyl-[acp]. Reaction R04355 (ccbrp13_05740, ccbrp13_36610, ccbrp13_36620, ccbrp13_48130, fabF_1, ccbrp13_67020, ccbrp13_67030), as in step 1 of reaction sequence 1.
  Alternative to steps 3-4: Acetyl-CoA + Malonyl-[acyl-carrier protein] => Acetoacetyl-[acp]. Acetyl-CoA + Malonyl-[acyl-carrier protein] <=> Acetoacetyl-[acp] + CoA + CO2 (R10707, EC 2.3.1.180). Catalysed by 3-oxoacyl-[acyl-carrier-protein] synthase III: ccbrp13_04760, fabH (ccbrp13_40930).

Further reactions
  Hexadecanoic acid => Palmitoyl-CoA. ATP + Hexadecanoic acid + CoA <=> AMP + Palmitoyl-CoA + Diphosphate (R01280, EC 6.2.1.3). Catalysed by long-chain-fatty-acid---CoA ligase: ccbrp13_19860, ccbrp13_26940, ccbrp13_40690, ccbrp13_41190.
  Hexadecanoyl-[acp] => 3-Oxostearoyl-[acp]. Hexadecanoyl-[acp] + Malonyl-[acyl-carrier protein] <=> 3-Oxostearoyl-[acp] + Acyl-carrier protein + CO2 (R07762, EC 2.3.1.179). Catalysed by 3-oxoacyl-[acyl-carrier-protein] synthase II: ccbrp13_05740, ccbrp13_36610, ccbrp13_36620, ccbrp13_48130, fabF_1, ccbrp13_67020, ccbrp13_67030.
  3-Oxostearoyl-[acp] => (3R)-3-Hydroxyoctadecanoyl-[acyl-carrier protein]. 3-Oxostearoyl-[acp] + NADPH + H+ <=> (3R)-3-Hydroxyoctadecanoyl-[acyl-carrier protein] + NADP+ (R07763, EC 1.1.1.100). Catalysed by 3-oxoacyl-[acyl-carrier protein] reductase: ccbrp13_10230, fabG_1, ccbrp13_17220, ccbrp13_23310, ccbrp13_45650, ccbrp13_50720, ccbrp13_55160, ccbrp13_66800, ccbrp13_67070.
  (3R)-3-Hydroxyoctadecanoyl-[acyl-carrier protein] => (2E)-Octadecenoyl-[acp]. (3R)-3-Hydroxyoctadecanoyl-[acyl-carrier protein] <=> (2E)-Octadecenoyl-[acp] + H2O (R07764, EC 2.3.1.-, 4.2.1.-). Catalysed by 3-hydroxyacyl-[acyl-carrier-protein] dehydratase: fabZ2.
  (2E)-Octadecenoyl-[acp] => Octadecanoyl-[acyl-carrier protein]. (2E)-Octadecenoyl-[acp] + NADH + H+ <=> Octadecanoyl-[acyl-carrier protein] + NAD+ (R07765, EC 1.3.1.9). Catalysed by enoyl-[acyl-carrier protein] reductase I: fabI.
  Links Stearoyl-CoA and Oleoyl-CoA. Stearoyl-CoA + 2 Ferrocytochrome b5 + Oxygen + 2 H+ <=> Oleoyl-CoA + 2 Ferricytochrome b5 + 2 H2O (R02222, EC 1.14.19.1). Catalysed by stearoyl-CoA desaturase (Delta-9 desaturase): ccbrp13_66510.

The pathway described above: Fatty acid metabolism - Ktedonobacteria bacterium brp13
KEGG pathway kbb01212
Class: Pathway map

Modules complete in this genome
  beta-Oxidation, acyl-CoA synthesis (M00086)
  Fatty acid biosynthesis, initiation (M00082)
  Fatty acid biosynthesis, elongation (M00083)
  beta-Oxidation (M00087)
